A KEGG organism pathway
Organism: Salmonella enterica subsp. enterica serovar Agona SL483 (Prokaryotes > Bacteria > Enterobacteria > Salmonella)
Projected from a reference pathway through KEGG orthologs, so not all of it need apply to this organism.

[Reaction sequence 1]
Step 1: Acetyl-[acyl-carrier protein] + Malonyl-[acyl-carrier protein] => Acetoacetyl-[acp]. Acetyl-[acyl-carrier protein] + Malonyl-[acyl-carrier protein] <=> Acetoacetyl-[acp] + CO2 + Acyl-carrier protein (R04355, EC 2.3.1.179, 2.3.1.41). Catalysed by 3-oxoacyl-[acyl-carrier-protein] synthase I: SeAg_B2518; 3-oxoacyl-[acyl-carrier-protein] synthase II: fabF (SeAg_B1989).
Step 2: Acetoacetyl-[acp] <=> (3R)-3-Hydroxybutanoyl-[acyl-carrier protein]. (3R)-3-Hydroxybutanoyl-[acyl-carrier protein] + NADP+ <=> Acetoacetyl-[acp] + NADPH + H+ (R04533, EC 1.1.1.100). Catalysed by 3-oxoacyl-[acyl-carrier protein] reductase: fabG (SeAg_B1991).
Step 3: (3R)-3-Hydroxybutanoyl-[acyl-carrier protein] <=> But-2-enoyl-[acyl-carrier protein]. (3R)-3-Hydroxybutanoyl-[acyl-carrier protein] <=> But-2-enoyl-[acyl-carrier protein] + H2O (R04428, EC 4.2.1.59). Catalysed by 3-hydroxyacyl-[acyl-carrier protein] dehydratase / trans-2-decenoyl-[acyl-carrier protein] isomerase: fabA (SeAg_B1025); 3-hydroxyacyl-[acyl-carrier-protein] dehydratase: fabZ (SeAg_B0268).
Step 4: But-2-enoyl-[acyl-carrier protein] <=> Butyryl-[acp]. Butyryl-[acp] + NAD+ <=> But-2-enoyl-[acyl-carrier protein] + NADH + H+ (R04429, EC 1.3.1.9). Catalysed by enoyl-[acyl-carrier protein] reductase I: fabI (SeAg_B1450). Alternatively: Butyryl-[acp] + NADP+ <=> But-2-enoyl-[acyl-carrier protein] + NADPH + H+ (R04430, EC 1.3.1.10). Catalysed by enoyl-[acyl-carrier protein] reductase I: fabI.
Step 5: Butyryl-[acp] + Malonyl-[acyl-carrier protein] => 3-Oxohexanoyl-[acp]. Butyryl-[acp] + Malonyl-[acyl-carrier protein] <=> 3-Oxohexanoyl-[acp] + CO2 + Acyl-carrier protein (R04952, EC 2.3.1.179, 2.3.1.41). Catalysed by 3-oxoacyl-[acyl-carrier-protein] synthase I: SeAg_B2518; 3-oxoacyl-[acyl-carrier-protein] synthase II: fabF.
Step 6: 3-Oxohexanoyl-[acp] <=> (3R)-3-Hydroxyhexanoyl-[acyl-carrier protein]. (3R)-3-Hydroxyhexanoyl-[acyl-carrier protein] + NADP+ <=> 3-Oxohexanoyl-[acp] + NADPH + H+ (R04953, EC 1.1.1.100). Catalysed by 3-oxoacyl-[acyl-carrier protein] reductase: fabG.
Step 7: (3R)-3-Hydroxyhexanoyl-[acyl-carrier protein] <=> trans-Hex-2-enoyl-[acp]. (3R)-3-Hydroxyhexanoyl-[acyl-carrier protein] <=> trans-Hex-2-enoyl-[acp] + H2O (R04954, EC 4.2.1.59). Catalysed by 3-hydroxyacyl-[acyl-carrier protein] dehydratase / trans-2-decenoyl-[acyl-carrier protein] isomerase: fabA; 3-hydroxyacyl-[acyl-carrier-protein] dehydratase: fabZ.
Step 8: trans-Hex-2-enoyl-[acp] <=> Hexanoyl-[acp]. Hexanoyl-[acp] + NAD+ <=> trans-Hex-2-enoyl-[acp] + NADH + H+ (R04955, EC 1.3.1.9). Catalysed by enoyl-[acyl-carrier protein] reductase I: fabI. Alternatively: Hexanoyl-[acp] + NADP+ <=> trans-Hex-2-enoyl-[acp] + NADPH + H+ (R04956, EC 1.3.1.10). Catalysed by enoyl-[acyl-carrier protein] reductase I: fabI.
Step 9: Hexanoyl-[acp] + Malonyl-[acyl-carrier protein] => 3-Oxooctanoyl-[acp]. Hexanoyl-[acp] + Malonyl-[acyl-carrier protein] <=> 3-Oxooctanoyl-[acp] + CO2 + Acyl-carrier protein (R04957, EC 2.3.1.179, 2.3.1.41). Catalysed by 3-oxoacyl-[acyl-carrier-protein] synthase I: SeAg_B2518; 3-oxoacyl-[acyl-carrier-protein] synthase II: fabF.
Step 10: 3-Oxooctanoyl-[acp] <=> (3R)-3-Hydroxyoctanoyl-[acyl-carrier protein]. (3R)-3-Hydroxyoctanoyl-[acyl-carrier protein] + NADP+ <=> 3-Oxooctanoyl-[acp] + NADPH + H+ (R04536, EC 1.1.1.100). Catalysed by 3-oxoacyl-[acyl-carrier protein] reductase: fabG.
Step 11: (3R)-3-Hydroxyoctanoyl-[acyl-carrier protein] <=> trans-Oct-2-enoyl-[acp]. (3R)-3-Hydroxyoctanoyl-[acyl-carrier protein] <=> trans-Oct-2-enoyl-[acp] + H2O (R04537, EC 4.2.1.59). Catalysed by 3-hydroxyacyl-[acyl-carrier protein] dehydratase / trans-2-decenoyl-[acyl-carrier protein] isomerase: fabA; 3-hydroxyacyl-[acyl-carrier-protein] dehydratase: fabZ.
Step 12: trans-Oct-2-enoyl-[acp] <=> Octanoyl-[acp]. Octanoyl-[acp] + NAD+ <=> trans-Oct-2-enoyl-[acp] + NADH + H+ (R04958, EC 1.3.1.9). Catalysed by enoyl-[acyl-carrier protein] reductase I: fabI. Alternatively: Octanoyl-[acp] + NADP+ <=> trans-Oct-2-enoyl-[acp] + NADPH + H+ (R04959, EC 1.3.1.10). Catalysed by enoyl-[acyl-carrier protein] reductase I: fabI.
Step 13: Octanoyl-[acp] + Malonyl-[acyl-carrier protein] => 3-Oxodecanoyl-[acp]. Octanoyl-[acp] + Malonyl-[acyl-carrier protein] <=> 3-Oxodecanoyl-[acp] + CO2 + Acyl-carrier protein (R04960, EC 2.3.1.179, 2.3.1.41). Catalysed by 3-oxoacyl-[acyl-carrier-protein] synthase I: SeAg_B2518; 3-oxoacyl-[acyl-carrier-protein] synthase II: fabF.
Step 14: 3-Oxodecanoyl-[acp] <=> (3R)-3-Hydroxydecanoyl-[acyl-carrier protein]. (3R)-3-Hydroxydecanoyl-[acyl-carrier protein] + NADP+ <=> 3-Oxodecanoyl-[acp] + NADPH (R04534, EC 1.1.1.100). Catalysed by 3-oxoacyl-[acyl-carrier protein] reductase: fabG.
Step 15: (3R)-3-Hydroxydecanoyl-[acyl-carrier protein] <=> trans-Dec-2-enoyl-[acp]. (3R)-3-Hydroxydecanoyl-[acyl-carrier protein] <=> trans-Dec-2-enoyl-[acp] + H2O (R04535, EC 4.2.1.59). Catalysed by 3-hydroxyacyl-[acyl-carrier protein] dehydratase / trans-2-decenoyl-[acyl-carrier protein] isomerase: fabA; 3-hydroxyacyl-[acyl-carrier-protein] dehydratase: fabZ.
Step 16: trans-Dec-2-enoyl-[acp] <=> Decanoyl-[acp]. Decanoyl-[acp] + NAD+ <=> trans-Dec-2-enoyl-[acp] + NADH + H+ (R04961, EC 1.3.1.9). Catalysed by enoyl-[acyl-carrier protein] reductase I: fabI. Alternatively: Decanoyl-[acp] + NADP+ <=> trans-Dec-2-enoyl-[acp] + NADPH + H+ (R04962, EC 1.3.1.10). Catalysed by enoyl-[acyl-carrier protein] reductase I: fabI.
Step 17: Decanoyl-[acp] + Malonyl-[acyl-carrier protein] => 3-Oxododecanoyl-[acp]. Decanoyl-[acp] + Malonyl-[acyl-carrier protein] <=> 3-Oxododecanoyl-[acp] + CO2 + Acyl-carrier protein (R04963, EC 2.3.1.179, 2.3.1.41). Catalysed by 3-oxoacyl-[acyl-carrier-protein] synthase I: SeAg_B2518; 3-oxoacyl-[acyl-carrier-protein] synthase II: fabF.
Step 18: 3-Oxododecanoyl-[acp] <=> (3R)-3-Hydroxydodecanoyl-[acyl-carrier protein]. (3R)-3-Hydroxydodecanoyl-[acyl-carrier protein] + NADP+ <=> 3-Oxododecanoyl-[acp] + NADPH + H+ (R04964, EC 1.1.1.100). Catalysed by 3-oxoacyl-[acyl-carrier protein] reductase: fabG.
Step 19: (3R)-3-Hydroxydodecanoyl-[acyl-carrier protein] <=> trans-Dodec-2-enoyl-[acp]. (3R)-3-Hydroxydodecanoyl-[acyl-carrier protein] <=> trans-Dodec-2-enoyl-[acp] + H2O (R04965, EC 4.2.1.59). Catalysed by 3-hydroxyacyl-[acyl-carrier protein] dehydratase / trans-2-decenoyl-[acyl-carrier protein] isomerase: fabA; 3-hydroxyacyl-[acyl-carrier-protein] dehydratase: fabZ.
Step 20: trans-Dodec-2-enoyl-[acp] <=> Dodecanoyl-[acyl-carrier protein]. Dodecanoyl-[acyl-carrier protein] + NAD+ <=> trans-Dodec-2-enoyl-[acp] + NADH + H+ (R04724, EC 1.3.1.9). Catalysed by enoyl-[acyl-carrier protein] reductase I: fabI. Alternatively: Dodecanoyl-[acyl-carrier protein] + NADP+ <=> trans-Dodec-2-enoyl-[acp] + NADPH + H+ (R04725, EC 1.3.1.10). Catalysed by enoyl-[acyl-carrier protein] reductase I: fabI.
Step 21: Dodecanoyl-[acyl-carrier protein] + Malonyl-[acyl-carrier protein] => 3-Oxotetradecanoyl-[acp]. Dodecanoyl-[acyl-carrier protein] + Malonyl-[acyl-carrier protein] <=> 3-Oxotetradecanoyl-[acp] + CO2 + Acyl-carrier protein (R04726, EC 2.3.1.179, 2.3.1.41). Catalysed by 3-oxoacyl-[acyl-carrier-protein] synthase I: SeAg_B2518; 3-oxoacyl-[acyl-carrier-protein] synthase II: fabF.
Step 22: 3-Oxotetradecanoyl-[acp] <=> (3R)-3-Hydroxytetradecanoyl-[acyl-carrier protein]. (3R)-3-Hydroxytetradecanoyl-[acyl-carrier protein] + NADP+ <=> 3-Oxotetradecanoyl-[acp] + NADPH + H+ (R04566, EC 1.1.1.100). Catalysed by 3-oxoacyl-[acyl-carrier protein] reductase: fabG.
Step 23: (3R)-3-Hydroxytetradecanoyl-[acyl-carrier protein] <=> trans-Tetradec-2-enoyl-[acp]. (3R)-3-Hydroxytetradecanoyl-[acyl-carrier protein] <=> trans-Tetradec-2-enoyl-[acp] + H2O (R04568, EC 4.2.1.59). Catalysed by 3-hydroxyacyl-[acyl-carrier protein] dehydratase / trans-2-decenoyl-[acyl-carrier protein] isomerase: fabA; 3-hydroxyacyl-[acyl-carrier-protein] dehydratase: fabZ.
Step 24: trans-Tetradec-2-enoyl-[acp] <=> Tetradecanoyl-[acp]. Tetradecanoyl-[acp] + NAD+ <=> trans-Tetradec-2-enoyl-[acp] + NADH + H+ (R04966, EC 1.3.1.9). Catalysed by enoyl-[acyl-carrier protein] reductase I: fabI. Alternatively: Tetradecanoyl-[acp] + NADP+ <=> trans-Tetradec-2-enoyl-[acp] + NADPH + H+ (R04967, EC 1.3.1.10). Catalysed by enoyl-[acyl-carrier protein] reductase I: fabI.
Step 25: Tetradecanoyl-[acp] + Malonyl-[acyl-carrier protein] => 3-Oxohexadecanoyl-[acp]. Tetradecanoyl-[acp] + Malonyl-[acyl-carrier protein] <=> 3-Oxohexadecanoyl-[acp] + CO2 + Acyl-carrier protein (R04968, EC 2.3.1.179, 2.3.1.41). Catalysed by 3-oxoacyl-[acyl-carrier-protein] synthase I: SeAg_B2518; 3-oxoacyl-[acyl-carrier-protein] synthase II: fabF.
Step 26: 3-Oxohexadecanoyl-[acp] <=> (3R)-3-Hydroxypalmitoyl-[acyl-carrier protein]. (3R)-3-Hydroxypalmitoyl-[acyl-carrier protein] + NADP+ <=> 3-Oxohexadecanoyl-[acp] + NADPH + H+ (R04543, EC 1.1.1.100). Catalysed by 3-oxoacyl-[acyl-carrier protein] reductase: fabG.
Step 27: (3R)-3-Hydroxypalmitoyl-[acyl-carrier protein] <=> trans-Hexadec-2-enoyl-[acp]. (3R)-3-Hydroxypalmitoyl-[acyl-carrier protein] <=> trans-Hexadec-2-enoyl-[acp] + H2O (R04544, EC 4.2.1.59). Catalysed by 3-hydroxyacyl-[acyl-carrier protein] dehydratase / trans-2-decenoyl-[acyl-carrier protein] isomerase: fabA; 3-hydroxyacyl-[acyl-carrier-protein] dehydratase: fabZ.
Step 28: trans-Hexadec-2-enoyl-[acp] <=> Hexadecanoyl-[acp]. Hexadecanoyl-[acp] + NAD+ <=> trans-Hexadec-2-enoyl-[acp] + NADH + H+ (R04969, EC 1.3.1.9). Catalysed by enoyl-[acyl-carrier protein] reductase I: fabI. Alternatively: Hexadecanoyl-[acp] + NADP+ <=> trans-Hexadec-2-enoyl-[acp] + NADPH + H+ (R04970, EC 1.3.1.10). Catalysed by enoyl-[acyl-carrier protein] reductase I: fabI.

[Reaction sequence 2 (genes listed for only part of it)]
Step 1: Acetyl-CoA <=> Malonyl-CoA. ATP + Acetyl-CoA + HCO3- <=> ADP + Orthophosphate + Malonyl-CoA (R00742, EC 6.4.1.2). Catalysed by acetyl-CoA carboxylase, biotin carboxylase subunit: accC (SeAg_B3571); acetyl-CoA carboxylase carboxyl transferase subunit alpha: accA (SeAg_B0273); acetyl-CoA carboxylase carboxyl transferase subunit beta: accD (SeAg_B2508); acetyl-CoA carboxylase biotin carboxyl carrier protein: accB (SeAg_B3570).
Step 2: Malonyl-CoA => Malonyl-[acyl-carrier protein]. Malonyl-CoA + Acyl-carrier protein <=> CoA + Malonyl-[acyl-carrier protein] (R01626, EC 2.3.1.39). Catalysed by [acyl-carrier-protein] S-malonyltransferase: fabD (SeAg_B1992).
Step 3: From the substrate of step 1: Acetyl-CoA => Acetyl-[acyl-carrier protein]. Reaction R01624. No gene is listed for this step.
Step 4: Acetyl-[acyl-carrier protein] + Malonyl-[acyl-carrier protein] => Acetoacetyl-[acp]. Reaction R04355 (SeAg_B2518, fabF), as in step 1 of reaction sequence 1.
  Alternative to steps 3-4: Acetyl-CoA + Malonyl-[acyl-carrier protein] => Acetoacetyl-[acp]. Acetyl-CoA + Malonyl-[acyl-carrier protein] <=> Acetoacetyl-[acp] + CoA + CO2 (R10707, EC 2.3.1.180). Catalysed by 3-oxoacyl-[acyl-carrier-protein] synthase III: fabH (SeAg_B1993).

[Further reactions]
  Hexadecanoic acid => Palmitoyl-CoA. ATP + Hexadecanoic acid + CoA <=> AMP + Palmitoyl-CoA + Diphosphate (R01280, EC 6.2.1.3). Catalysed by long-chain-fatty-acid---CoA ligase: SeAg_B1314, SeAg_B2133.
  Acyl-[acyl-carrier protein] + Malonyl-[acyl-carrier protein] => 3-Oxoacyl-[acyl-carrier protein]. Acyl-[acyl-carrier protein] + Malonyl-[acyl-carrier protein] <=> 3-Oxoacyl-[acyl-carrier protein] + CO2 + Acyl-carrier protein (R02768, EC 2.3.1.179, 2.3.1.41). Catalysed by 3-oxoacyl-[acyl-carrier-protein] synthase I: SeAg_B2518; 3-oxoacyl-[acyl-carrier-protein] synthase II: fabF.
  3-Oxoacyl-[acyl-carrier protein] <=> (3R)-3-Hydroxyacyl-[acyl-carrier protein]. (3R)-3-Hydroxyacyl-[acyl-carrier protein] + NADP+ <=> 3-Oxoacyl-[acyl-carrier protein] + NADPH + H+ (R02767, EC 1.1.1.100). Catalysed by 3-oxoacyl-[acyl-carrier protein] reductase: fabG.
  (3R)-3-Hydroxyacyl-[acyl-carrier protein] <=> trans-2,3-Dehydroacyl-[acyl-carrier protein]. (3R)-3-Hydroxyacyl-[acyl-carrier protein] <=> trans-2,3-Dehydroacyl-[acyl-carrier protein] + H2O (R10208, EC 4.2.1.59). Catalysed by 3-hydroxyacyl-[acyl-carrier protein] dehydratase / trans-2-decenoyl-[acyl-carrier protein] isomerase: fabA; 3-hydroxyacyl-[acyl-carrier-protein] dehydratase: fabZ.
  trans-2,3-Dehydroacyl-[acyl-carrier protein] <=> Acyl-[acyl-carrier protein]. Acyl-[acyl-carrier protein] + NAD+ <=> trans-2,3-Dehydroacyl-[acyl-carrier protein] + NADH + H+ (R01403, EC 1.3.1.9). Catalysed by enoyl-[acyl-carrier protein] reductase I: fabI.
  trans-2,3-Dehydroacyl-[acyl-carrier protein] <=> Acyl-[acyl-carrier protein]. Acyl-[acyl-carrier protein] + NADP+ <=> trans-2,3-Dehydroacyl-[acyl-carrier protein] + NADPH + H+ (R01404, EC 1.3.1.10). Catalysed by enoyl-[acyl-carrier protein] reductase I: fabI.
  Hexadecanoyl-[acp] + Malonyl-[acyl-carrier protein] => 3-Oxostearoyl-[acp]. Hexadecanoyl-[acp] + Malonyl-[acyl-carrier protein] <=> 3-Oxostearoyl-[acp] + Acyl-carrier protein + CO2 (R07762, EC 2.3.1.179, 2.3.1.41). Catalysed by 3-oxoacyl-[acyl-carrier-protein] synthase I: SeAg_B2518; 3-oxoacyl-[acyl-carrier-protein] synthase II: fabF.
  3-Oxostearoyl-[acp] <=> (3R)-3-Hydroxyoctadecanoyl-[acyl-carrier protein]. 3-Oxostearoyl-[acp] + NADPH + H+ <=> (3R)-3-Hydroxyoctadecanoyl-[acyl-carrier protein] + NADP+ (R07763, EC 1.1.1.100). Catalysed by 3-oxoacyl-[acyl-carrier protein] reductase: fabG.
  (3R)-3-Hydroxyoctadecanoyl-[acyl-carrier protein] <=> (2E)-Octadecenoyl-[acp]. (3R)-3-Hydroxyoctadecanoyl-[acyl-carrier protein] <=> (2E)-Octadecenoyl-[acp] + H2O (R07764, EC 2.3.1.-, 4.2.1.-). Catalysed by 3-hydroxyacyl-[acyl-carrier-protein] dehydratase: fabZ.
  (2E)-Octadecenoyl-[acp] <=> Octadecanoyl-[acyl-carrier protein]. (2E)-Octadecenoyl-[acp] + NADH + H+ <=> Octadecanoyl-[acyl-carrier protein] + NAD+ (R07765, EC 1.3.1.9). Catalysed by enoyl-[acyl-carrier protein] reductase I: fabI.
  trans-Dec-2-enoyl-[acp] <=> cis-Dec-3-enoyl-[acp] (R07639, EC 5.3.3.14). Catalysed by 3-hydroxyacyl-[acyl-carrier protein] dehydratase / trans-2-decenoyl-[acyl-carrier protein] isomerase: fabA.
  Long-chain fatty acid => Long-chain acyl-CoA. ATP + Long-chain fatty acid + CoA <=> AMP + Diphosphate + Long-chain acyl-CoA (R00390, EC 6.2.1.3). Catalysed by long-chain-fatty-acid---CoA ligase: SeAg_B1314, SeAg_B2133.

[Other genes on the map]
  acpP (SeAg_B1990): acyl carrier protein [K02078]
  SeAg_B3003: acyl carrier protein [K02078]

This pathway is Fatty acid biosynthesis - Salmonella enterica subsp. enterica serovar Agona SL483.
KEGG pathway sea00061
Class: Metabolism > Lipid metabolism

[Modules complete in this genome]
  beta-Oxidation, acyl-CoA synthesis (M00086)
  Fatty acid biosynthesis, initiation (M00082)
  Fatty acid biosynthesis, elongation (M00083)
